One subsystem of Path2Models BMID000000142746, a genome-scale metabolic model of Pseudomonas aeruginosa DK2: 68 reactions and 77 genes.
The model assigns no subsystems; reactions are grouped by the KEGG pathway of their KEGG reaction, so a group may be only a fragment of its pathway. Arrows are two-way because the pipeline did not curate directions.

- H(+) + L-glutamine zwitterion + ADP + phosphate <-> NH4(+) + ATP + L-glutamate in the intracellular. L-Glutamate:ammonia ligase (ADP-forming) (EC 6.3.1.2), encoded by PADK2_01470 or PADK2_01480 or PADK2_07490 or PADK2_15450 or PADK2_17885 or PADK2_27090 or PADK2_29280 or PADK2_29350 or PADK2_17520 or PADK2_18955.
- H2O + NAD(+) + L-glutamate <-> H(+) + NADH(2-) + NH4(+) + 2-oxoglutarate in the intracellular. L-glutamate:NAD+ oxidoreductase (deaminating) (EC 1.4.1.2, 1.4.1.3, 1.4.1.4), encoded by PADK2_08995 or PADK2_24370 or PADK2_02220 or PADK2_26670 or PADK2_26675.
- H2O + NADP(+) + L-glutamate <-> H(+) + NH4(+) + 2-oxoglutarate + NADPH in the intracellular. L-Glutamate:NADP+ oxidoreductase (deaminating) (EC 1.4.1.13, 1.4.1.2, 1.4.1.3, 1.4.1.4), encoded by PADK2_24370 or PADK2_02220 or PADK2_08995 or PADK2_26670 or PADK2_26675.
- 2-oxoglutarate + N(2)-acetyl-L-ornithine zwitterion <-> 2-acetamido-5-oxopentanoate + L-glutamate in the intracellular. N2-Acetyl-L-ornithine:2-oxoglutarate aminotransferase (EC 2.6.1.11), encoded by PADK2_02675 or PADK2_21225.
- H(+) + N-acetyl-L-gamma-glutamyl phosphate(3-) + NADPH <-> 2-acetamido-5-oxopentanoate + NADP(+) + phosphate in the intracellular. N-acetyl-L-glutamate-5-semialdehyde:NADP+ 5-oxidoreductase (phosphrylating) (EC 1.2.1.38), encoded by PADK2_03235.
- 2 H2O + (S)-1-pyrroline-5-carboxylate + NADP(+) <-> H(+) + NADPH + L-glutamate in the intracellular. (S)-1-pyrroline-5-carboxylate:NADP+ oxidoreductase (EC 1.5.1.12), encoded by PADK2_21780.
- H2O + L-glutamine zwitterion <-> NH4(+) + L-glutamate in the intracellular. L-Glutamine amidohydrolase (EC 1.4.1.13, 1.4.7.1, 3.5.1.2, 3.5.1.38, 4.3.3.6, 6.3.5.4, 6.3.5.5), encoded by PADK2_17520 or PADK2_18955 or PADK2_01470 or PADK2_01480 or PADK2_07490 or PADK2_15450 or PADK2_17885 or PADK2_27090 or PADK2_29280 or PADK2_29350.
- 2 H2O + (S)-1-pyrroline-5-carboxylate + NAD(+) <-> H(+) + NADH(2-) + L-glutamate in the intracellular. (S)-1-pyrroline-5-carboxylate:NAD+ oxidoreductase (EC 1.5.1.-, 1.5.1.12), encoded by PADK2_21780.
- H(+) + CoA + N-acetyl-L-glutamate(2-) <-> acetyl-CoA(4-) + L-glutamate in the intracellular. acetyl-CoA:L-glutamate N-acetyltransferase (EC 2.1.4.1, 2.3.1.1), encoded by PADK2_22940 or PADK2_27540.
- H(+) + N-acetylputrescinium + CoA <-> putrescine + acetyl-CoA(4-) in the intracellular. acetyl-CoA:putrescine N-acetyltransferase (EC 2.3.1.57), encoded by PADK2_03745.
- H(+) + spermidine(3+) + 5'-S-methyl-5'-thioadenosine <-> putrescine + S-adenosylmethioninaminium in the intracellular. S-adenosylmethioninamine:putrescine 3-aminopropyltransferase (EC 2.5.1.16), encoded by PADK2_17265 or PADK2_25340.
- H(+) + S-adenosyl-L-methionine <-> CO(2) + S-adenosylmethioninaminium in the intracellular. S-adenosyl-L-methionine carboxy-lyase [(5-deoxy-5-adenosyl)(3-aminopropyl)methylsulfonium-forming] (EC 4.1.1.50), encoded by PADK2_03195 or PADK2_25335.
- H(+) + 5'-S-methyl-5'-thioadenosine + spermine(4+) <-> spermidine(3+) + S-adenosylmethioninaminium in the intracellular. S-adenosylmethioninamine:spermidine 3-aminopropyltransferase (EC 2.5.1.16, 2.5.1.22), encoded by PADK2_17265 or PADK2_25340.
- AH2 + propane-1,3-diamine + 4-ammoniobutanal <-> spermidine(3+) + H2O + an oxidized electron acceptor in the intracellular. Spermidine:(acceptor) oxidoreductase (EC 1.5.99.6), encoded by PADK2_05775.
- H(+) + AH2 + (S)-1-pyrroline-5-carboxylate <-> L-proline + an oxidized electron acceptor in the intracellular. L-proline:(acceptor) oxidoreductase (EC 1.5.99.8), encoded by PADK2_21780 or PADK2_01980.
- H(+) + H(+) + NADH(2-) + (S)-1-pyrroline-5-carboxylate <-> L-proline + NAD(+) in the intracellular. L-Proline:NAD+ 5-oxidoreductase (EC 1.5.1.2, 1.5.99.8), encoded by PADK2_01980 or PADK2_21780.
- H(+) + H(+) + NADH(2-) + 1-pyrroline-3-hydroxy-5-carboxylate <-> NAD(+) + trans-4-hydroxy-L-proline zwitterion in the intracellular. trans-4-Hydroxy-L-proline:NAD+ 5-oxidoreductase (EC 1.5.1.12, 1.5.1.2), encoded by PADK2_01980.
- H(+) + H(+) + NADPH + 1-pyrroline-3-hydroxy-5-carboxylate <-> NADP(+) + trans-4-hydroxy-L-proline zwitterion in the intracellular. trans-4-Hydroxy-L-proline:NADP+ 5-oxidoreductase (EC 1.5.1.12, 1.5.1.2), encoded by PADK2_01980.
- cis-4-hydroxy-D-proline zwitterion <-> trans-4-hydroxy-L-proline zwitterion in the intracellular. trans-4-Hydroxy-L-proline 2-epimerase (EC 5.1.1.8), encoded by PADK2_19305.
- H(+) + FADH2 + 1-pyrroline-3-hydroxy-5-carboxylate <-> trans-4-hydroxy-L-proline zwitterion + FAD in the intracellular. trans-4-Hydroxy-L-proline:(acceptor) oxidoreductase (EC 1.5.-.-, 1.5.1.12, 1.5.99.8), encoded by PADK2_01980.
- 2 H(+) + (S)-1-pyrroline-5-carboxylate + NADPH <-> L-proline + NADP(+) in the intracellular. L-Proline:NADP+ 5-oxidoreductase (EC 1.5.1.2), encoded by PADK2_01980 or PADK2_21780.
- 2 H2O + NADP(+) + 1-pyrroline-3-hydroxy-5-carboxylate <-> H(+) + 4-hydroxy-L-glutamate(1-) + NADPH in the intracellular. L-1-Pyrroline-3-hydroxy-5-carboxylate:NADP+ oxidoreductase (EC 1.5.1.12), encoded by PADK2_21780.
- 2 H2O + NAD(+) + 1-pyrroline-3-hydroxy-5-carboxylate <-> H(+) + NADH(2-) + 4-hydroxy-L-glutamate(1-) in the intracellular. L-1-Pyrroline-3-hydroxy-5-carboxylate:NAD+ oxidoreductase (EC 1.5.1.-, 1.5.1.12), encoded by PADK2_21780.
- H2O + L-4-hydroxyglutamate semialdehyde + NAD(+) <-> 2 H(+) + NADH(2-) + 4-hydroxy-L-glutamate(1-) in the intracellular. L-erythro-4-Hydroxyglutamate:NAD+ oxidoreductase (EC 1.5.1.12, 1.5.99.8), encoded by PADK2_21780.
- 2 H(+) + NADH(2-) + 4-guanidinobutanoic acid zwitterion <-> 4-guanidiniumylbutanal + H2O + NAD(+) in the intracellular. 4-Guanidinobutanal:NAD+ 1-oxidoreductase (EC 1.2.1.54), encoded by PADK2_28295.
- H(+) + 5-guanidino-2-oxopentanoate <-> CO(2) + 4-guanidiniumylbutanal in the intracellular. 2-oxo-5-Guanidinopentanoate carboxy-lyase (EC 4.1.1.75), encoded by PADK2_26375.
- 2 H(+) + urea + H2O <-> CO(2) + 2 NH4(+) in the intracellular. Urea amidohydrolase (EC 3.5.1.5), encoded by PADK2_25815 or PADK2_25825 or PADK2_25830.
- 2 H(+) + carbamoyl phosphate(2-) + ADP <-> CO(2) + NH4(+) + ATP in the intracellular. ATP:carbamate phosphotransferase (EC 2.7.2.2), encoded by PADK2_27370.
- H(+) + L-argininium(1+) <-> CO(2) + agmatinium(2+) in the intracellular. L-arginine carboxy-lyase (agmatine-forming) (EC 4.1.1.19), encoded by PADK2_16575 or PADK2_25680.
- H2O + agmatinium(2+) <-> urea + putrescine in the intracellular. Agmatine amidinohydrolase (EC 3.5.3.11), encoded by PADK2_01430.
- 2 H(+) + N-carbamoylputrescinium(1+) + H2O <-> putrescine + CO(2) + NH4(+) in the intracellular. N-Carbamoylputrescine amidohydrolase (EC 3.5.1.53), encoded by PADK2_01455.
- 2 H(+) + N(2)-(3-carboxylatopropionyl)-L-arginine(1-) + 2 H2O <-> N(2)-succinyl-L-ornithinate(1-) + CO(2) + 2 NH4(+) in the intracellular. N2-succinyl-L-arginine iminohydrolase (decarboxylating) (EC 2.6.1.69, 3.5.3.23), encoded by PADK2_21205.
- H(+) + L-ornithinium(1+) <-> putrescine + CO(2) in the intracellular. L-ornithine carboxy-lyase (putrescine-forming) (EC 4.1.1.17), encoded by PADK2_23525.
- 3 H(+) + carbamoyl phosphate(2-) + 2 ADP + phosphate <-> CO(2) + NH4(+) + H2O + 2 ATP in the intracellular. Carbon-dioxide:ammonia ligase (ADP-forming,carbamate-phosphorylating) (EC 6.3.4.16), encoded by PADK2_27370.
- H2O + 4-guanidiniumylbutanamide(1+) <-> 4-guanidinobutanoic acid zwitterion + NH4(+) in the intracellular. 4-Guanidinobutanamide amidohydrolase (EC 3.5.1.4), encoded by PADK2_07440 or PADK2_22125 or PADK2_22625.
- urea + 4-aminobutanoate <-> 4-guanidinobutanoic acid zwitterion + H2O in the intracellular. 4-Guanidinobutanoate amidinohydrolase (EC 3.5.3.7), encoded by PADK2_18605.
- L-ornithinium(1+) + 4-guanidinobutanoic acid zwitterion <-> 4-aminobutanoate + L-argininium(1+) in the intracellular. L-Arginine:4-aminobutanoate amidinotransferase (EC 2.1.4.1), encoded by PADK2_18605.
- H2O + 4-ammoniobutanal + NAD(+) <-> 2 H(+) + NADH(2-) + 4-aminobutanoate in the intracellular. 4-aminobutanal:NAD+ 1-oxidoreductase (EC 1.2.1.-, 1.2.1.19, 1.2.1.3), encoded by PADK2_28295 or PADK2_04215 or PADK2_15730 or PADK2_20550 or PADK2_25985.
- H2O + 4-ammoniobutanal + NADP(+) <-> 2 H(+) + 4-aminobutanoate + NADPH in the intracellular. 4-Aminobutyraldehyde:NAD+ oxidoreductase (EC 1.2.1.3), encoded by PADK2_04215 or PADK2_15730 or PADK2_20550 or PADK2_25985.
- 2 H(+) + NADH(2-) + N-(3-carboxylatopropanoyl)-L-glutamate(3-) <-> N-succinyl-L-glutamic 5-semialdehyde(2-) + H2O + NAD(+) in the intracellular. N-succinyl-L-glutamate 5-semialdehyde:NAD+ oxidoreductase (EC 1.2.1.71), encoded by PADK2_21210.
- H2O + L-glutamic 5-semialdehyde zwitterion + NAD(+) <-> 2 H(+) + NADH(2-) + L-glutamate in the intracellular. L-Glutamate 5-semialdehyde:NAD+ oxidoreductase (EC 1.5.1.12), encoded by PADK2_21780.
- L-ornithinium(1+) + N-acetyl-L-glutamate(2-) <-> N(2)-acetyl-L-ornithine zwitterion + L-glutamate in the intracellular. N2-Acetyl-L-ornithine:L-glutamate N-acetyltransferase (EC 2.3.1.35), encoded by PADK2_22940 or PADK2_27550 or PADK2_28685.
- H2O + N(2)-acetyl-L-ornithine zwitterion <-> L-ornithinium(1+) + acetate in the intracellular. N2-Acetyl-L-ornithine amidohydrolase (EC 3.5.1.14, 3.5.1.16), encoded by PADK2_27550 or PADK2_28685 or PADK2_22940.
- H(+) + L-citrulline zwitterion + phosphate <-> L-ornithinium(1+) + carbamoyl phosphate(2-) in the intracellular. Carbamoyl-phosphate:L-ornithine carbamoyltransferase (EC 2.1.3.3), encoded by PADK2_06680 or PADK2_27365.
- L-ornithinium(1+) <-> L-proline + NH4(+) in the intracellular. L-ornithine ammonia-lyase (cyclizing; L-proline-forming) (EC 4.3.1.12), encoded by PADK2_05005 or PADK2_26030.
- H2O + agmatinium(2+) <-> N-carbamoylputrescinium(1+) + NH4(+) in the intracellular. Agmatine iminohydrolase (EC 3.5.3.12), encoded by PADK2_01450.
- gamma-L-glutamylputrescinium(1+) + H2O + dioxygen <-> gamma-glutamyl-gamma-aminobutyraldehyde + NH4(+) + hydrogen peroxide in the intracellular. R07415 (EC 1.4.3.-), encoded by PADK2_10555 or PADK2_13685.
- H(+) + H(+) + NADH(2-) + 4-(L-gamma-glutamylamino)butanoate <-> gamma-glutamyl-gamma-aminobutyraldehyde + H2O + NAD(+) in the intracellular. R07417 (EC 1.2.1.-), encoded by PADK2_01080 or PADK2_03725.
- 2 H(+) + 4-(L-gamma-glutamylamino)butanoate + NADPH <-> gamma-glutamyl-gamma-aminobutyraldehyde + H2O + NADP(+) in the intracellular. R07418 (EC 1.2.1.-), encoded by PADK2_01080 or PADK2_03725.
- H(+) + L-gamma-glutamyl phosphate(2-) + NADPH <-> L-glutamic 5-semialdehyde zwitterion + NADP(+) + phosphate in the intracellular. L-glutamate-5-semialdehyde:NADP+ 5-oxidoreductase (phosphorylating) (EC 1.2.1.41), encoded by PADK2_04290.
- 4 H2O + 2 L-citrulline zwitterion + 2 nitric oxide + 3 NADP(+) <-> H(+) + 4 dioxygen + 3 NADPH + 2 L-argininium(1+) in the intracellular. L-Arginine,NADPH:oxygen oxidoreductase (nitric-oxide-forming) (EC 1.14.13.165, 1.14.13.39), encoded by PADK2_27360.
- L-argininium(1+) + fumarate(2-) <-> (N(omega)-L-arginino)succinate(1-) in the intracellular. 2-(Nomega-L-arginino)succinate arginine-lyase (fumarate-forming) (EC 4.3.2.1), encoded by PADK2_27845.
- H(+) + diphosphate(3-) + AMP + (N(omega)-L-arginino)succinate(1-) <-> L-citrulline zwitterion + ATP + L-aspartate(1-) in the intracellular. L-Citrulline:L-aspartate ligase (AMP-forming) (EC 6.3.4.5), encoded by PADK2_06740.
- H2O + L-argininium(1+) <-> NH4(+) + L-citrulline zwitterion in the intracellular. L-Arginine iminohydrolase (EC 3.5.3.15, 3.5.3.6), encoded by PADK2_27360.
- H2O + N-acetyl-L-citrullinate <-> L-citrulline zwitterion + acetate in the intracellular. N-acetyl-L-citrulline amidohydrolase (EC 3.5.1.16, 3.5.1.-), encoded by PADK2_27550 or PADK2_28685.
- putrescine + acetate <-> N-acetylputrescinium + H2O in the intracellular. N-Acetylputrescine acetylhydrolase (EC 3.5.1.62), encoded by PADK2_03745.
- H(+) + NH4(+) + 4-acetamidobutanal + hydrogen peroxide <-> H(+) + N-acetylputrescinium + H2O + dioxygen in the intracellular. N-Acetylputrescine:oxygen oxidoreductase(deaminating)(flavin-containing) (EC 1.4.3.4), encoded by PADK2_02120.
- hydrogen peroxide + propane-1,3-diamine + 4-ammoniobutanal <-> spermidine(3+) + H2O + dioxygen in the intracellular. spermidine:(acceptor) oxidoreductase (EC 1.5.3.14, 1.5.99.6), encoded by PADK2_05775.
- H(+) + creatinine + H2O <-> NH4(+) + N-methylhydantoin in the intracellular. Creatinine iminohydrolase (EC 3.5.4.1, 3.5.4.21), encoded by PADK2_02205.
- pyruvate + L-argininium(1+) <-> 5-guanidino-2-oxopentanoate + L-alanine zwitterion in the intracellular. L-arginine:pyruvate aminotransferase (EC 2.6.1.84), encoded by PADK2_26370.
- putrescine + pyruvate <-> L-alanine zwitterion + 4-ammoniobutanal in the intracellular. putrescine:pyruvate aminotransferase (EC 2.6.1.-), encoded by PADK2_01485.
- H(+) + CoA + N(2)-(3-carboxylatopropionyl)-L-arginine(1-) <-> L-argininium(1+) + succinyl-CoA(5-) in the intracellular. succinyl-CoA:L-arginine N2-succinyltransferase (EC 2.3.1.109), encoded by PADK2_21215 or PADK2_21220.
- 2 H(+) + NADH(2-) + 4-acetamidobutanoate <-> 4-acetamidobutanal + H2O + NAD(+) in the intracellular. N4-Acetylaminobutanal:NAD+ oxidoreductase (EC 1.2.1.3), encoded by PADK2_04215 or PADK2_15730 or PADK2_20550 or PADK2_25985.
- H2O + a peptide <-> L-proline + a peptide in the intracellular. R00135 (EC 3.4.11.5), encoded by PADK2_26895.
- succinate(2-) + L-glutamate <-> N-(3-carboxylatopropanoyl)-L-glutamate(3-) + H2O in the intracellular. N-succinyl-L-glutamate amidohydrolase (EC 3.5.1.96), encoded by PADK2_21195.
- ATP + L-glutamate <-> L-gamma-glutamyl phosphate(2-) + ADP in the intracellular. ATP:L-glutamate 5-phosphotransferase (EC 2.7.2.11), encoded by PADK2_24255.
- ATP + N-acetyl-L-glutamate(2-) <-> N-acetyl-L-gamma-glutamyl phosphate(3-) + ADP in the intracellular. ATP:N-acetyl-L-glutamate 5-phosphotransferase (EC 2.7.2.8), encoded by PADK2_28350.
- pyruvate + glyoxylate <-> D-4-hydroxy-2-oxoglutarate in the intracellular. D-4-Hydroxy-2-oxoglutarate glyoxylate-lyase (EC 4.1.1.3, 4.1.2.14, 4.1.3.16), encoded by PADK2_08430 or PADK2_08675.

Genes: PADK2_25815, PADK2_25825, PADK2_25830, PADK2_27370, PADK2_06740, PADK2_27845, PADK2_08995, PADK2_24370, PADK2_02220, PADK2_26670, PADK2_26675, PADK2_01470, PADK2_01480, PADK2_07490, PADK2_15450, PADK2_17885, PADK2_27090, PADK2_29280, PADK2_29350, PADK2_17520, PADK2_18955, PADK2_21780, PADK2_17265, PADK2_25340, PADK2_03195, PADK2_25335, PADK2_06680, PADK2_27365, PADK2_22940, PADK2_27540, PADK2_28350, PADK2_03235, PADK2_02675, PADK2_21225, PADK2_27550, PADK2_28685, PADK2_01980, PADK2_26895, PADK2_08430, PADK2_08675, PADK2_26370, PADK2_26375, PADK2_28295, PADK2_18605, PADK2_07440, PADK2_22125, PADK2_22625, PADK2_16575, PADK2_25680, PADK2_01430, PADK2_01450, PADK2_01455, PADK2_21215, PADK2_21220, PADK2_21205, PADK2_21210, PADK2_21195, PADK2_23525, PADK2_24255, PADK2_04290, PADK2_10555, PADK2_13685, PADK2_01080, PADK2_03725, PADK2_01485, PADK2_04215, PADK2_15730, PADK2_20550, PADK2_25985, PADK2_03745, PADK2_02120, PADK2_27360, PADK2_05005, PADK2_26030, PADK2_05775, PADK2_19305, PADK2_02205

Subsystem: Arginine and proline metabolism